Pathway: Two-component system - Aminobacter sp. MDW-2
KEGG pathway amiw02020
Organism: Aminobacter sp. MDW-2 (Prokaryotes > Bacteria > Alphaproteobacteria > Aminobacter)
Genes are placed on KEGG's reference pathway by orthology. The organism may not use every step.
Only part of this genome's gene assignments is listed here.
Class: Environmental Information Processing > Signal transduction

Two-component signal transduction systems enable bacteria to sense, respond, and adapt to changes in their environment or in their intracellular state. Each two-component system consists of a sensor protein-histidine kinase (HK) and a response regulator (RR). In the prototypical two-component pathway, the sensor HK phosphorylates its own conserved His residue in response to a signal(s) in the environment. Subsequently, the phosphoryl group of HK is transferred onto a specific Asp residue on the RR. The activated RR can then effect changes in cellular physiology, often by regulating gene expression. Two-component pathways thus often enable cells to sense and respond to stimuli by inducing changes in transcription.

[Genes]
* ccoO (H5P29_04740): cytochrome c oxidase cbb3-type subunit II [K00405]
* ccoO (H5P29_25695): cytochrome c oxidase cbb3-type subunit II [K00405]
* motA (H5P29_11360): chemotaxis protein MotA [K02556]
* rpoN (H5P29_01535): RNA polymerase sigma-54 factor [K03092]
* ntrC (H5P29_19760): two-component system, NtrC family, nitrogen regulation response regulator GlnG [K07712]
